Fatty acid metabolism - Pectobacterium wasabiae
KEGG pathway pws01212
Organism: Pectobacterium wasabiae (Prokaryotes > Bacteria > Enterobacteria > Pectobacterium)
Derived from the reference map by orthology, which does not show that the pathway is active here.
Class: Pathway map

Fatty acid biosynthesis, elongation (module M00083, complete in this genome):
(1) Acetyl-[acyl-carrier protein] + Malonyl-[acyl-carrier protein] => Acetoacetyl-[acp]. Acetyl-[acyl-carrier protein] + Malonyl-[acyl-carrier protein] <=> Acetoacetyl-[acp] + CO2 + Acyl-carrier protein (R04355, EC 2.3.1.179, 2.3.1.41). Catalysed by 3-oxoacyl-[acyl-carrier-protein] synthase I: A7983_01065, A7983_07625; 3-oxoacyl-[acyl-carrier-protein] synthase II: A7983_07610, A7983_21755.
(2) Acetoacetyl-[acp] => (3R)-3-Hydroxybutanoyl-[acyl-carrier protein]. (3R)-3-Hydroxybutanoyl-[acyl-carrier protein] + NADP+ <=> Acetoacetyl-[acp] + NADPH + H+ (R04533, EC 1.1.1.100). Catalysed by 3-oxoacyl-[acyl-carrier protein] reductase: A7983_03615, A7983_07615, A7983_14680, A7983_14685, fabG (A7983_21765).
(3) (3R)-3-Hydroxybutanoyl-[acyl-carrier protein] => But-2-enoyl-[acyl-carrier protein]. (3R)-3-Hydroxybutanoyl-[acyl-carrier protein] <=> But-2-enoyl-[acyl-carrier protein] + H2O (R04428, EC 4.2.1.59). Catalysed by 3-hydroxyacyl-[acyl-carrier protein] dehydratase / trans-2-decenoyl-[acyl-carrier protein] isomerase: A7983_21995; 3-hydroxyacyl-[acyl-carrier-protein] dehydratase: A7983_13965.
(4) But-2-enoyl-[acyl-carrier protein] => Butyryl-[acp]. Butyryl-[acp] + NAD+ <=> But-2-enoyl-[acyl-carrier protein] + NADH + H+ (R04429, EC 1.3.1.9). Catalysed by enoyl-[acyl-carrier protein] reductase I: A7983_20450. Alternatively: Butyryl-[acp] + NADP+ <=> But-2-enoyl-[acyl-carrier protein] + NADPH + H+ (R04430, EC 1.3.1.10). Catalysed by enoyl-[acyl-carrier protein] reductase I: A7983_20450.
(5) Butyryl-[acp] + Malonyl-[acyl-carrier protein] => 3-Oxohexanoyl-[acp]. Butyryl-[acp] + Malonyl-[acyl-carrier protein] <=> 3-Oxohexanoyl-[acp] + CO2 + Acyl-carrier protein (R04952, EC 2.3.1.179, 2.3.1.41). Catalysed by 3-oxoacyl-[acyl-carrier-protein] synthase I: A7983_01065, A7983_07625; 3-oxoacyl-[acyl-carrier-protein] synthase II: A7983_07610, A7983_21755.
(6) 3-Oxohexanoyl-[acp] => (3R)-3-Hydroxyhexanoyl-[acyl-carrier protein]. (3R)-3-Hydroxyhexanoyl-[acyl-carrier protein] + NADP+ <=> 3-Oxohexanoyl-[acp] + NADPH + H+ (R04953, EC 1.1.1.100). Catalysed by 3-oxoacyl-[acyl-carrier protein] reductase: A7983_03615, A7983_07615, A7983_14680, A7983_14685, fabG.
(7) (3R)-3-Hydroxyhexanoyl-[acyl-carrier protein] => trans-Hex-2-enoyl-[acp]. (3R)-3-Hydroxyhexanoyl-[acyl-carrier protein] <=> trans-Hex-2-enoyl-[acp] + H2O (R04954, EC 4.2.1.59). Catalysed by 3-hydroxyacyl-[acyl-carrier protein] dehydratase / trans-2-decenoyl-[acyl-carrier protein] isomerase: A7983_21995; 3-hydroxyacyl-[acyl-carrier-protein] dehydratase: A7983_13965.
(8) trans-Hex-2-enoyl-[acp] => Hexanoyl-[acp]. Hexanoyl-[acp] + NAD+ <=> trans-Hex-2-enoyl-[acp] + NADH + H+ (R04955, EC 1.3.1.9). Catalysed by enoyl-[acyl-carrier protein] reductase I: A7983_20450. Alternatively: Hexanoyl-[acp] + NADP+ <=> trans-Hex-2-enoyl-[acp] + NADPH + H+ (R04956, EC 1.3.1.10). Catalysed by enoyl-[acyl-carrier protein] reductase I: A7983_20450.
(9) Hexanoyl-[acp] + Malonyl-[acyl-carrier protein] => 3-Oxooctanoyl-[acp]. Hexanoyl-[acp] + Malonyl-[acyl-carrier protein] <=> 3-Oxooctanoyl-[acp] + CO2 + Acyl-carrier protein (R04957, EC 2.3.1.179, 2.3.1.41). Catalysed by 3-oxoacyl-[acyl-carrier-protein] synthase I: A7983_01065, A7983_07625; 3-oxoacyl-[acyl-carrier-protein] synthase II: A7983_07610, A7983_21755.
(10) 3-Oxooctanoyl-[acp] => (3R)-3-Hydroxyoctanoyl-[acyl-carrier protein]. (3R)-3-Hydroxyoctanoyl-[acyl-carrier protein] + NADP+ <=> 3-Oxooctanoyl-[acp] + NADPH + H+ (R04536, EC 1.1.1.100). Catalysed by 3-oxoacyl-[acyl-carrier protein] reductase: A7983_03615, A7983_07615, A7983_14680, A7983_14685, fabG.
(11) (3R)-3-Hydroxyoctanoyl-[acyl-carrier protein] => trans-Oct-2-enoyl-[acp]. (3R)-3-Hydroxyoctanoyl-[acyl-carrier protein] <=> trans-Oct-2-enoyl-[acp] + H2O (R04537, EC 4.2.1.59). Catalysed by 3-hydroxyacyl-[acyl-carrier protein] dehydratase / trans-2-decenoyl-[acyl-carrier protein] isomerase: A7983_21995; 3-hydroxyacyl-[acyl-carrier-protein] dehydratase: A7983_13965.
(12) trans-Oct-2-enoyl-[acp] => Octanoyl-[acp]. Octanoyl-[acp] + NAD+ <=> trans-Oct-2-enoyl-[acp] + NADH + H+ (R04958, EC 1.3.1.9). Catalysed by enoyl-[acyl-carrier protein] reductase I: A7983_20450. Alternatively: Octanoyl-[acp] + NADP+ <=> trans-Oct-2-enoyl-[acp] + NADPH + H+ (R04959, EC 1.3.1.10). Catalysed by enoyl-[acyl-carrier protein] reductase I: A7983_20450.
(13) Octanoyl-[acp] + Malonyl-[acyl-carrier protein] => 3-Oxodecanoyl-[acp]. Octanoyl-[acp] + Malonyl-[acyl-carrier protein] <=> 3-Oxodecanoyl-[acp] + CO2 + Acyl-carrier protein (R04960, EC 2.3.1.179, 2.3.1.41). Catalysed by 3-oxoacyl-[acyl-carrier-protein] synthase I: A7983_01065, A7983_07625; 3-oxoacyl-[acyl-carrier-protein] synthase II: A7983_07610, A7983_21755.
(14) 3-Oxodecanoyl-[acp] => (3R)-3-Hydroxydecanoyl-[acyl-carrier protein]. (3R)-3-Hydroxydecanoyl-[acyl-carrier protein] + NADP+ <=> 3-Oxodecanoyl-[acp] + NADPH (R04534, EC 1.1.1.100). Catalysed by 3-oxoacyl-[acyl-carrier protein] reductase: A7983_03615, A7983_07615, A7983_14680, A7983_14685, fabG.
(15) (3R)-3-Hydroxydecanoyl-[acyl-carrier protein] => trans-Dec-2-enoyl-[acp]. (3R)-3-Hydroxydecanoyl-[acyl-carrier protein] <=> trans-Dec-2-enoyl-[acp] + H2O (R04535, EC 4.2.1.59). Catalysed by 3-hydroxyacyl-[acyl-carrier protein] dehydratase / trans-2-decenoyl-[acyl-carrier protein] isomerase: A7983_21995; 3-hydroxyacyl-[acyl-carrier-protein] dehydratase: A7983_13965.
(16) trans-Dec-2-enoyl-[acp] => Decanoyl-[acp]. Decanoyl-[acp] + NAD+ <=> trans-Dec-2-enoyl-[acp] + NADH + H+ (R04961, EC 1.3.1.9). Catalysed by enoyl-[acyl-carrier protein] reductase I: A7983_20450. Alternatively: Decanoyl-[acp] + NADP+ <=> trans-Dec-2-enoyl-[acp] + NADPH + H+ (R04962, EC 1.3.1.10). Catalysed by enoyl-[acyl-carrier protein] reductase I: A7983_20450.
(17) Decanoyl-[acp] + Malonyl-[acyl-carrier protein] => 3-Oxododecanoyl-[acp]. Decanoyl-[acp] + Malonyl-[acyl-carrier protein] <=> 3-Oxododecanoyl-[acp] + CO2 + Acyl-carrier protein (R04963, EC 2.3.1.179, 2.3.1.41). Catalysed by 3-oxoacyl-[acyl-carrier-protein] synthase I: A7983_01065, A7983_07625; 3-oxoacyl-[acyl-carrier-protein] synthase II: A7983_07610, A7983_21755.
(18) 3-Oxododecanoyl-[acp] => (3R)-3-Hydroxydodecanoyl-[acyl-carrier protein]. (3R)-3-Hydroxydodecanoyl-[acyl-carrier protein] + NADP+ <=> 3-Oxododecanoyl-[acp] + NADPH + H+ (R04964, EC 1.1.1.100). Catalysed by 3-oxoacyl-[acyl-carrier protein] reductase: A7983_03615, A7983_07615, A7983_14680, A7983_14685, fabG.
(19) (3R)-3-Hydroxydodecanoyl-[acyl-carrier protein] => trans-Dodec-2-enoyl-[acp]. (3R)-3-Hydroxydodecanoyl-[acyl-carrier protein] <=> trans-Dodec-2-enoyl-[acp] + H2O (R04965, EC 4.2.1.59). Catalysed by 3-hydroxyacyl-[acyl-carrier protein] dehydratase / trans-2-decenoyl-[acyl-carrier protein] isomerase: A7983_21995; 3-hydroxyacyl-[acyl-carrier-protein] dehydratase: A7983_13965.
(20) trans-Dodec-2-enoyl-[acp] => Dodecanoyl-[acyl-carrier protein]. Dodecanoyl-[acyl-carrier protein] + NAD+ <=> trans-Dodec-2-enoyl-[acp] + NADH + H+ (R04724, EC 1.3.1.9). Catalysed by enoyl-[acyl-carrier protein] reductase I: A7983_20450. Alternatively: Dodecanoyl-[acyl-carrier protein] + NADP+ <=> trans-Dodec-2-enoyl-[acp] + NADPH + H+ (R04725, EC 1.3.1.10). Catalysed by enoyl-[acyl-carrier protein] reductase I: A7983_20450.
(21) Dodecanoyl-[acyl-carrier protein] + Malonyl-[acyl-carrier protein] => 3-Oxotetradecanoyl-[acp]. Dodecanoyl-[acyl-carrier protein] + Malonyl-[acyl-carrier protein] <=> 3-Oxotetradecanoyl-[acp] + CO2 + Acyl-carrier protein (R04726, EC 2.3.1.179, 2.3.1.41). Catalysed by 3-oxoacyl-[acyl-carrier-protein] synthase I: A7983_01065, A7983_07625; 3-oxoacyl-[acyl-carrier-protein] synthase II: A7983_07610, A7983_21755.
(22) 3-Oxotetradecanoyl-[acp] => (3R)-3-Hydroxytetradecanoyl-[acyl-carrier protein]. (3R)-3-Hydroxytetradecanoyl-[acyl-carrier protein] + NADP+ <=> 3-Oxotetradecanoyl-[acp] + NADPH + H+ (R04566, EC 1.1.1.100). Catalysed by 3-oxoacyl-[acyl-carrier protein] reductase: A7983_03615, A7983_07615, A7983_14680, A7983_14685, fabG.
(23) (3R)-3-Hydroxytetradecanoyl-[acyl-carrier protein] => trans-Tetradec-2-enoyl-[acp]. (3R)-3-Hydroxytetradecanoyl-[acyl-carrier protein] <=> trans-Tetradec-2-enoyl-[acp] + H2O (R04568, EC 4.2.1.59). Catalysed by 3-hydroxyacyl-[acyl-carrier protein] dehydratase / trans-2-decenoyl-[acyl-carrier protein] isomerase: A7983_21995; 3-hydroxyacyl-[acyl-carrier-protein] dehydratase: A7983_13965.
(24) trans-Tetradec-2-enoyl-[acp] => Tetradecanoyl-[acp]. Tetradecanoyl-[acp] + NAD+ <=> trans-Tetradec-2-enoyl-[acp] + NADH + H+ (R04966, EC 1.3.1.9). Catalysed by enoyl-[acyl-carrier protein] reductase I: A7983_20450. Alternatively: Tetradecanoyl-[acp] + NADP+ <=> trans-Tetradec-2-enoyl-[acp] + NADPH + H+ (R04967, EC 1.3.1.10). Catalysed by enoyl-[acyl-carrier protein] reductase I: A7983_20450.
(25) Tetradecanoyl-[acp] + Malonyl-[acyl-carrier protein] => 3-Oxohexadecanoyl-[acp]. Tetradecanoyl-[acp] + Malonyl-[acyl-carrier protein] <=> 3-Oxohexadecanoyl-[acp] + CO2 + Acyl-carrier protein (R04968, EC 2.3.1.179, 2.3.1.41). Catalysed by 3-oxoacyl-[acyl-carrier-protein] synthase I: A7983_01065, A7983_07625; 3-oxoacyl-[acyl-carrier-protein] synthase II: A7983_07610, A7983_21755.
(26) 3-Oxohexadecanoyl-[acp] => (3R)-3-Hydroxypalmitoyl-[acyl-carrier protein]. (3R)-3-Hydroxypalmitoyl-[acyl-carrier protein] + NADP+ <=> 3-Oxohexadecanoyl-[acp] + NADPH + H+ (R04543, EC 1.1.1.100). Catalysed by 3-oxoacyl-[acyl-carrier protein] reductase: A7983_03615, A7983_07615, A7983_14680, A7983_14685, fabG.
(27) (3R)-3-Hydroxypalmitoyl-[acyl-carrier protein] => trans-Hexadec-2-enoyl-[acp]. (3R)-3-Hydroxypalmitoyl-[acyl-carrier protein] <=> trans-Hexadec-2-enoyl-[acp] + H2O (R04544, EC 4.2.1.59). Catalysed by 3-hydroxyacyl-[acyl-carrier protein] dehydratase / trans-2-decenoyl-[acyl-carrier protein] isomerase: A7983_21995; 3-hydroxyacyl-[acyl-carrier-protein] dehydratase: A7983_13965.
(28) trans-Hexadec-2-enoyl-[acp] => Hexadecanoyl-[acp]. Hexadecanoyl-[acp] + NAD+ <=> trans-Hexadec-2-enoyl-[acp] + NADH + H+ (R04969, EC 1.3.1.9). Catalysed by enoyl-[acyl-carrier protein] reductase I: A7983_20450. Alternatively: Hexadecanoyl-[acp] + NADP+ <=> trans-Hexadec-2-enoyl-[acp] + NADPH + H+ (R04970, EC 1.3.1.10). Catalysed by enoyl-[acyl-carrier protein] reductase I: A7983_20450.

beta-Oxidation (module M00087, complete in this genome):
(1) Palmitoyl-CoA => trans-Hexadec-2-enoyl-CoA. Palmitoyl-CoA + FAD <=> trans-Hexadec-2-enoyl-CoA + FADH2 (R01279, EC 1.3.99.-). Catalysed by acyl-CoA dehydrogenase: fadE (A7983_13375).
(2) trans-Hexadec-2-enoyl-CoA <=> (S)-3-Hydroxyhexadecanoyl-CoA. (S)-3-Hydroxyhexadecanoyl-CoA <=> trans-Hexadec-2-enoyl-CoA + H2O (R04738, EC 4.2.1.17). Catalysed by 3-hydroxyacyl-CoA dehydrogenase / enoyl-CoA hydratase / 3-hydroxybutyryl-CoA epimerase: A7983_01140; 3-hydroxyacyl-CoA dehydrogenase / enoyl-CoA hydratase / 3-hydroxybutyryl-CoA epimerase / enoyl-CoA isomerase: A7983_09240.
(3) (S)-3-Hydroxyhexadecanoyl-CoA <=> 3-Oxopalmitoyl-CoA. (S)-3-Hydroxyhexadecanoyl-CoA + NAD+ <=> 3-Oxopalmitoyl-CoA + NADH + H+ (R04737, EC 1.1.1.35). Catalysed by 3-hydroxyacyl-CoA dehydrogenase / enoyl-CoA hydratase / 3-hydroxybutyryl-CoA epimerase: A7983_01140; 3-hydroxyacyl-CoA dehydrogenase / enoyl-CoA hydratase / 3-hydroxybutyryl-CoA epimerase / enoyl-CoA isomerase: A7983_09240.
(4) 3-Oxopalmitoyl-CoA <=> Tetradecanoyl-CoA + Acetyl-CoA. Tetradecanoyl-CoA + Acetyl-CoA <=> CoA + 3-Oxopalmitoyl-CoA (R03991, EC 2.3.1.16). Catalysed by acetyl-CoA acyltransferase: A7983_01145, fadA (A7983_09235).
(5) Tetradecanoyl-CoA => trans-Tetradec-2-enoyl-CoA. Tetradecanoyl-CoA + FAD <=> trans-Tetradec-2-enoyl-CoA + FADH2 (R03990, EC 1.3.99.-). Catalysed by acyl-CoA dehydrogenase: fadE.
(6) trans-Tetradec-2-enoyl-CoA <=> (S)-3-Hydroxytetradecanoyl-CoA. (S)-3-Hydroxytetradecanoyl-CoA <=> trans-Tetradec-2-enoyl-CoA + H2O (R04740, EC 4.2.1.17). Catalysed by 3-hydroxyacyl-CoA dehydrogenase / enoyl-CoA hydratase / 3-hydroxybutyryl-CoA epimerase: A7983_01140; 3-hydroxyacyl-CoA dehydrogenase / enoyl-CoA hydratase / 3-hydroxybutyryl-CoA epimerase / enoyl-CoA isomerase: A7983_09240.
(7) (S)-3-Hydroxytetradecanoyl-CoA <=> 3-Oxotetradecanoyl-CoA. (S)-3-Hydroxytetradecanoyl-CoA + NAD+ <=> 3-Oxotetradecanoyl-CoA + NADH (R04739, EC 1.1.1.35). Catalysed by 3-hydroxyacyl-CoA dehydrogenase / enoyl-CoA hydratase / 3-hydroxybutyryl-CoA epimerase: A7983_01140; 3-hydroxyacyl-CoA dehydrogenase / enoyl-CoA hydratase / 3-hydroxybutyryl-CoA epimerase / enoyl-CoA isomerase: A7983_09240.
(8) 3-Oxotetradecanoyl-CoA <=> Lauroyl-CoA + Acetyl-CoA. Lauroyl-CoA + Acetyl-CoA <=> CoA + 3-Oxotetradecanoyl-CoA (R03858, EC 2.3.1.16). Catalysed by acetyl-CoA acyltransferase: A7983_01145, fadA.
(9) Lauroyl-CoA => 2-trans-Dodecenoyl-CoA. Lauroyl-CoA + FAD <=> 2-trans-Dodecenoyl-CoA + FADH2 (R03857, EC 1.3.99.-). Catalysed by acyl-CoA dehydrogenase: fadE.
(10) 2-trans-Dodecenoyl-CoA <=> (S)-3-Hydroxydodecanoyl-CoA. (S)-3-Hydroxydodecanoyl-CoA <=> 2-trans-Dodecenoyl-CoA + H2O (R04170, EC 4.2.1.17). Catalysed by 3-hydroxyacyl-CoA dehydrogenase / enoyl-CoA hydratase / 3-hydroxybutyryl-CoA epimerase: A7983_01140; 3-hydroxyacyl-CoA dehydrogenase / enoyl-CoA hydratase / 3-hydroxybutyryl-CoA epimerase / enoyl-CoA isomerase: A7983_09240.
(11) (S)-3-Hydroxydodecanoyl-CoA <=> 3-Oxododecanoyl-CoA. (S)-3-Hydroxydodecanoyl-CoA + NAD+ <=> 3-Oxododecanoyl-CoA + NADH + H+ (R04741, EC 1.1.1.35). Catalysed by 3-hydroxyacyl-CoA dehydrogenase / enoyl-CoA hydratase / 3-hydroxybutyryl-CoA epimerase: A7983_01140; 3-hydroxyacyl-CoA dehydrogenase / enoyl-CoA hydratase / 3-hydroxybutyryl-CoA epimerase / enoyl-CoA isomerase: A7983_09240.
(12) 3-Oxododecanoyl-CoA <=> Decanoyl-CoA + Acetyl-CoA. Decanoyl-CoA + Acetyl-CoA <=> CoA + 3-Oxododecanoyl-CoA (R04742, EC 2.3.1.16). Catalysed by acetyl-CoA acyltransferase: A7983_01145, fadA.
(13) Decanoyl-CoA => trans-Dec-2-enoyl-CoA. Decanoyl-CoA + FAD <=> trans-Dec-2-enoyl-CoA + FADH2 (R04754, EC 1.3.99.-). Catalysed by acyl-CoA dehydrogenase: fadE.
(14) trans-Dec-2-enoyl-CoA <=> (S)-Hydroxydecanoyl-CoA. (S)-Hydroxydecanoyl-CoA <=> trans-Dec-2-enoyl-CoA + H2O (R04744, EC 4.2.1.17). Catalysed by 3-hydroxyacyl-CoA dehydrogenase / enoyl-CoA hydratase / 3-hydroxybutyryl-CoA epimerase: A7983_01140; 3-hydroxyacyl-CoA dehydrogenase / enoyl-CoA hydratase / 3-hydroxybutyryl-CoA epimerase / enoyl-CoA isomerase: A7983_09240.
(15) (S)-Hydroxydecanoyl-CoA <=> 3-Oxodecanoyl-CoA. Reaction R04743. No gene is listed for this step.
(16) 3-Oxodecanoyl-CoA <=> Octanoyl-CoA + Acetyl-CoA. Octanoyl-CoA + Acetyl-CoA <=> CoA + 3-Oxodecanoyl-CoA (R03778, EC 2.3.1.16). Catalysed by acetyl-CoA acyltransferase: A7983_01145, fadA.
(17) Octanoyl-CoA => trans-Oct-2-enoyl-CoA. Octanoyl-CoA + FAD <=> trans-Oct-2-enoyl-CoA + FADH2 (R03777, EC 1.3.99.-). Catalysed by acyl-CoA dehydrogenase: fadE.
(18) trans-Oct-2-enoyl-CoA <=> (S)-3-Hydroxyoctanoyl-CoA. (S)-3-Hydroxyoctanoyl-CoA <=> trans-Oct-2-enoyl-CoA + H2O (R04746, EC 4.2.1.17). Catalysed by 3-hydroxyacyl-CoA dehydrogenase / enoyl-CoA hydratase / 3-hydroxybutyryl-CoA epimerase: A7983_01140; 3-hydroxyacyl-CoA dehydrogenase / enoyl-CoA hydratase / 3-hydroxybutyryl-CoA epimerase / enoyl-CoA isomerase: A7983_09240.
(19) (S)-3-Hydroxyoctanoyl-CoA <=> 3-Oxooctanoyl-CoA. (S)-3-Hydroxyoctanoyl-CoA + NAD+ <=> 3-Oxooctanoyl-CoA + NADH + H+ (R04745, EC 1.1.1.35). Catalysed by 3-hydroxyacyl-CoA dehydrogenase / enoyl-CoA hydratase / 3-hydroxybutyryl-CoA epimerase: A7983_01140; 3-hydroxyacyl-CoA dehydrogenase / enoyl-CoA hydratase / 3-hydroxybutyryl-CoA epimerase / enoyl-CoA isomerase: A7983_09240.
(20) 3-Oxooctanoyl-CoA <=> Hexanoyl-CoA + Acetyl-CoA. Hexanoyl-CoA + Acetyl-CoA <=> CoA + 3-Oxooctanoyl-CoA (R04747, EC 2.3.1.16). Catalysed by acetyl-CoA acyltransferase: A7983_01145, fadA.
(21) Hexanoyl-CoA => trans-Hex-2-enoyl-CoA. Hexanoyl-CoA + FAD <=> trans-Hex-2-enoyl-CoA + FADH2 (R04751, EC 1.3.99.-). Catalysed by acyl-CoA dehydrogenase: fadE.
(22) trans-Hex-2-enoyl-CoA <=> (S)-Hydroxyhexanoyl-CoA. (S)-Hydroxyhexanoyl-CoA <=> trans-Hex-2-enoyl-CoA + H2O (R04749, EC 4.2.1.17). Catalysed by 3-hydroxyacyl-CoA dehydrogenase / enoyl-CoA hydratase / 3-hydroxybutyryl-CoA epimerase: A7983_01140; 3-hydroxyacyl-CoA dehydrogenase / enoyl-CoA hydratase / 3-hydroxybutyryl-CoA epimerase / enoyl-CoA isomerase: A7983_09240.
(23) (S)-Hydroxyhexanoyl-CoA <=> 3-Oxohexanoyl-CoA. (S)-Hydroxyhexanoyl-CoA + NAD+ <=> 3-Oxohexanoyl-CoA + NADH + H+ (R04748, EC 1.1.1.35). Catalysed by 3-hydroxyacyl-CoA dehydrogenase / enoyl-CoA hydratase / 3-hydroxybutyryl-CoA epimerase: A7983_01140; 3-hydroxyacyl-CoA dehydrogenase / enoyl-CoA hydratase / 3-hydroxybutyryl-CoA epimerase / enoyl-CoA isomerase: A7983_09240.
(24) 3-Oxohexanoyl-CoA <=> Butanoyl-CoA + Acetyl-CoA. Acetyl-CoA + Butanoyl-CoA <=> CoA + 3-Oxohexanoyl-CoA (R01177, EC 2.3.1.16, 2.3.1.9). Catalysed by acetyl-CoA C-acetyltransferase: A7983_14855; acetyl-CoA acyltransferase: A7983_01145, fadA.
(25) Butanoyl-CoA <=> Crotonoyl-CoA. Butanoyl-CoA + FAD <=> FADH2 + Crotonoyl-CoA (R01175, EC 1.3.99.-). Catalysed by acyl-CoA dehydrogenase: fadE.
(26) Crotonoyl-CoA <=> (S)-3-Hydroxybutanoyl-CoA. (S)-3-Hydroxybutanoyl-CoA <=> Crotonoyl-CoA + H2O (R03026, EC 4.2.1.17). Catalysed by 3-hydroxyacyl-CoA dehydrogenase / enoyl-CoA hydratase / 3-hydroxybutyryl-CoA epimerase: A7983_01140; 3-hydroxyacyl-CoA dehydrogenase / enoyl-CoA hydratase / 3-hydroxybutyryl-CoA epimerase / enoyl-CoA isomerase: A7983_09240.
(27) (S)-3-Hydroxybutanoyl-CoA <=> Acetoacetyl-CoA. (S)-3-Hydroxybutanoyl-CoA + NAD+ <=> Acetoacetyl-CoA + NADH + H+ (R01975, EC 1.1.1.35). Catalysed by 3-hydroxyacyl-CoA dehydrogenase / enoyl-CoA hydratase / 3-hydroxybutyryl-CoA epimerase: A7983_01140; 3-hydroxyacyl-CoA dehydrogenase / enoyl-CoA hydratase / 3-hydroxybutyryl-CoA epimerase / enoyl-CoA isomerase: A7983_09240.
(28) Acetoacetyl-CoA <=> Acetyl-CoA. 2 Acetyl-CoA <=> CoA + Acetoacetyl-CoA (R00238, EC 2.3.1.16, 2.3.1.9). Catalysed by acetyl-CoA C-acetyltransferase: A7983_14855; acetyl-CoA acyltransferase: A7983_01145, fadA.

Fatty acid biosynthesis, initiation (module M00082, complete in this genome):
(1) Acetyl-CoA => Malonyl-CoA. ATP + Acetyl-CoA + HCO3- <=> ADP + Orthophosphate + Malonyl-CoA (R00742, EC 6.4.1.2). Catalysed by acetyl-CoA carboxylase, biotin carboxylase subunit: A7983_09405; acetyl-CoA carboxylase carboxyl transferase subunit alpha: A7983_13990; acetyl-CoA carboxylase carboxyl transferase subunit beta: A7983_01020; acetyl-CoA carboxylase biotin carboxyl carrier protein: A7983_09410.
(2) Malonyl-CoA => Malonyl-[acyl-carrier protein]. Malonyl-CoA + Acyl-carrier protein <=> CoA + Malonyl-[acyl-carrier protein] (R01626, EC 2.3.1.39). Catalysed by [acyl-carrier-protein] S-malonyltransferase: A7983_21770.
(3) From the substrate of step 1: Acetyl-CoA => Acetyl-[acyl-carrier protein]. Reaction R01624. No gene is listed for this step.
(4) Acetyl-[acyl-carrier protein] + Malonyl-[acyl-carrier protein] => Acetoacetyl-[acp]. Reaction R04355 (A7983_01065, A7983_07625, A7983_07610, A7983_21755), as in step 1 of module M00083.
* Alternative to steps 3-4: Acetyl-CoA + Malonyl-[acyl-carrier protein] => Acetoacetyl-[acp]. Acetyl-CoA + Malonyl-[acyl-carrier protein] <=> Acetoacetyl-[acp] + CoA + CO2 (R10707, EC 2.3.1.180). Catalysed by 3-oxoacyl-[acyl-carrier-protein] synthase III: A7983_08435, A7983_21775.

Further reactions:
* Hexadecanoic acid => Palmitoyl-CoA. ATP + Hexadecanoic acid + CoA <=> AMP + Palmitoyl-CoA + Diphosphate (R01280, EC 6.2.1.3). Catalysed by long-chain-fatty-acid---CoA ligase: A7983_03990, A7983_18570.
* Hexadecanoyl-[acp] => 3-Oxostearoyl-[acp]. Hexadecanoyl-[acp] + Malonyl-[acyl-carrier protein] <=> 3-Oxostearoyl-[acp] + Acyl-carrier protein + CO2 (R07762, EC 2.3.1.179, 2.3.1.41). Catalysed by 3-oxoacyl-[acyl-carrier-protein] synthase I: A7983_01065, A7983_07625; 3-oxoacyl-[acyl-carrier-protein] synthase II: A7983_07610, A7983_21755.
* 3-Oxostearoyl-[acp] => (3R)-3-Hydroxyoctadecanoyl-[acyl-carrier protein]. 3-Oxostearoyl-[acp] + NADPH + H+ <=> (3R)-3-Hydroxyoctadecanoyl-[acyl-carrier protein] + NADP+ (R07763, EC 1.1.1.100). Catalysed by 3-oxoacyl-[acyl-carrier protein] reductase: A7983_03615, A7983_07615, A7983_14680, A7983_14685, fabG.
* (3R)-3-Hydroxyoctadecanoyl-[acyl-carrier protein] => (2E)-Octadecenoyl-[acp]. (3R)-3-Hydroxyoctadecanoyl-[acyl-carrier protein] <=> (2E)-Octadecenoyl-[acp] + H2O (R07764, EC 2.3.1.-, 4.2.1.-). Catalysed by 3-hydroxyacyl-[acyl-carrier-protein] dehydratase: A7983_13965.
* (2E)-Octadecenoyl-[acp] => Octadecanoyl-[acyl-carrier protein]. (2E)-Octadecenoyl-[acp] + NADH + H+ <=> Octadecanoyl-[acyl-carrier protein] + NAD+ (R07765, EC 1.3.1.9). Catalysed by enoyl-[acyl-carrier protein] reductase I: A7983_20450.

Modules complete in this genome:
* beta-Oxidation, acyl-CoA synthesis (M00086)
* Fatty acid biosynthesis, initiation (M00082)
* Fatty acid biosynthesis, elongation (M00083)
* beta-Oxidation (M00087)

Related pathways:
* Citrate cycle (TCA cycle)
